Xylan Metabolism in an organism or community that the file does not name
Subsystem of SRR9220271.asm1 (Gibbons-Lab/2021_microbiome_course_data), a genome-scale metabolic model of an organism or community that the file does not name. It holds 4 reactions and 1 gene.
The model file names no subsystems; reactions are grouped by the subsystem or pathway that their identifiers have in BiGG, VMH, KEGG or MetaCyc, so a group may be only a fragment of its pathway.

1. Alpha-glucuronidase, de-branching xylan
   H2O + Xylan (4 backbone units, 1 glcur side chain) <=> D-Glucuronate + Xylotetraose  (cytosol)
   MetaNetX MNXR100232

2. Exo-xylosidase
   3 H2O + Xylotetraose <=> 4 D-Xylose  (cytosol)
   Genes: k141_37_17
   MetaNetX MNXR105258

3. Exo-xylosidase
   2 H2O + Xylotriose <=> 3 D-Xylose  (cytosol)
   Genes: k141_37_17
   MetaNetX MNXR105259

4. Exo-xylosidase
   H2O + Xylobiose <=> 2 D-Xylose  (cytosol)
   Genes: k141_37_17
   MetaNetX MNXR105260